A KEGG organism pathway
Organism: Cellulomonas sp. NTE-D12 (Prokaryotes > Bacteria > Actinomycetota > Cellulomonas)
Genes are placed on KEGG's reference pathway by orthology. The organism may not use every step.
Only part of this genome's gene assignments is listed here.

Reaction sequence 1 (genes listed for only part of it):
1) L-Valine <=> 3-Methyl-2-oxobutanoic acid. L-Valine + 2-Oxoglutarate <=> 3-Methyl-2-oxobutanoic acid + L-Glutamate (R01214, EC 2.6.1.42). Catalysed by branched-chain amino acid aminotransferase: ilvE (CELD12_10730).
2) 3-Methyl-2-oxobutanoic acid => 2-Dehydropantoate. 5,10-Methylenetetrahydrofolate + 3-Methyl-2-oxobutanoic acid + H2O <=> Tetrahydrofolate + 2-Dehydropantoate (R01226, EC 2.1.2.11). Catalysed by 3-methyl-2-oxobutanoate hydroxymethyltransferase: panB (CELD12_14070).
3) 2-Dehydropantoate <=> (R)-Pantoate. Reaction R02472.
4) New starting compound: L-Aspartate => beta-Alanine. L-Aspartate <=> beta-Alanine + CO2 (R00489, EC 4.1.1.11). Catalysed by aspartate 1-decarboxylase: panD (CELD12_31310).
5) (R)-Pantoate + beta-Alanine => Pantothenate. ATP + (R)-Pantoate + beta-Alanine <=> AMP + Diphosphate + Pantothenate (R02473, EC 6.3.2.1). Catalysed by pantoate--beta-alanine ligase: panC (CELD12_29790).

Further reactions:
  Pantetheine 4'-phosphate <=> Dephospho-CoA. ATP + Pantetheine 4'-phosphate <=> Diphosphate + Dephospho-CoA (R03035, EC 2.7.7.3). Catalysed by pantetheine-phosphate adenylyltransferase: coaD (CELD12_22560).
  Pantothenate => D-4'-Phosphopantothenate. ATP + Pantothenate <=> ADP + D-4'-Phosphopantothenate (R03018, EC 2.7.1.33). Catalysed by type I pantothenate kinase: coaA (CELD12_26870).
  CoA + Apo-[acyl-carrier protein] => Acyl-carrier protein + Adenosine 3',5'-bisphosphate. CoA + Apo-[acyl-carrier protein] <=> Adenosine 3',5'-bisphosphate + Acyl-carrier protein (R01625, EC 2.7.8.7). Catalysed by holo-[acyl-carrier protein] synthase: acpS (CELD12_26850).
  Pyruvate => (S)-2-Acetolactate. (S)-2-Acetolactate + CO2 <=> 2 Pyruvate (R00226, EC 2.2.1.6). Catalysed by acetolactate synthase I/III small subunit: ilvH (CELD12_10690).
  (S)-2-Acetolactate => (R)-2,3-Dihydroxy-3-methylbutanoate. (R)-2,3-Dihydroxy-3-methylbutanoate + NADP+ <=> (S)-2-Acetolactate + NADPH + H+ (R04439, EC 1.1.1.86). Catalysed by ketol-acid reductoisomerase: ilvC (CELD12_10700).
  (R)-2,3-Dihydroxy-3-methylbutanoate => 3-Methyl-2-oxobutanoic acid. (R)-2,3-Dihydroxy-3-methylbutanoate <=> 3-Methyl-2-oxobutanoic acid + H2O (R04441, EC 4.2.1.9). Catalysed by dihydroxy-acid dehydratase: ilvD_1 (CELD12_10650), ilvD_2 (CELD12_10660).
  5,6-Dihydrouracil => 3-Ureidopropionate. 5,6-Dihydrouracil + H2O <=> 3-Ureidopropionate (R02269, EC 3.5.2.2). Catalysed by dihydropyrimidinase: hydA (CELD12_21810).
  Pantetheine => Pantetheine 4'-phosphate. ATP + Pantetheine <=> ADP + Pantetheine 4'-phosphate (R02971, EC 2.7.1.33). Catalysed by type I pantothenate kinase: coaA.
  N-((R)-Pantothenoyl)-L-cysteine => (R)-4'-Phosphopantothenoyl-L-cysteine. ATP + N-((R)-Pantothenoyl)-L-cysteine <=> ADP + (R)-4'-Phosphopantothenoyl-L-cysteine (R04391, EC 2.7.1.33). Catalysed by type I pantothenate kinase: coaA.

Name of this pathway: Pantothenate and CoA biosynthesis - Cellulomonas sp. NTE-D12
KEGG pathway celn00770
Class: Metabolism > Metabolism of cofactors and vitamins

Modules complete in this genome:
  Valine/isoleucine biosynthesis, pyruvate => valine / 2-oxobutanoate => isoleucine (M00019)
  Coenzyme A biosynthesis, pantothenate => CoA (M00120)
